Peptidoglycan biosynthesis - Synechocystis sp. PCC 7338
KEGG pathway synh00550
Organism: Synechocystis sp. PCC 7338 (Prokaryotes > Bacteria > Cyanobacteriota > Synechocystis)
Projected from a reference pathway through KEGG orthologs, so not all of it need apply to this organism.
Only part of this genome's gene assignments is listed here.
Class: Metabolism > Glycan biosynthesis and metabolism

Peptidoglycan is a macromolecule made of long aminosugar strands cross-linked by short peptides. It forms the cell wall in bacteria surrounding the cytoplasmic membrane. The glycan strands are typically comprised of repeating N-acetylglucosamine (GlcNAc) and N-acetylmuramic acid (MurNAc) disaccharides. Each MurNAc is linked to a peptide of three to five amino acid residues. Disaccharide subunits are first assembled on the cytoplasmic side of the bacterial membrane on a polyisoprenoid anchor (lipid I and II). Polymerization of disaccharide subunits by transglycosylases and cross-linking of glycan strands by transpeptidases occur on the other side of the membrane. Bacterial cell wall biosynthesis inhibitors form a major class of antibiotics.

Reactions:
UDP-N-acetyl-alpha-D-glucosamine => UDP-N-acetyl-3-(1-carboxyvinyl)-D-glucosamine. Phosphoenolpyruvate + UDP-N-acetyl-alpha-D-glucosamine <=> UDP-N-acetyl-3-(1-carboxyvinyl)-D-glucosamine + Orthophosphate (R00660, EC 2.5.1.7). Catalysed by UDP-N-acetylglucosamine 1-carboxyvinyltransferase: murA (HTZ78_08475).
UDP-N-acetyl-3-(1-carboxyvinyl)-D-glucosamine => UDP-N-acetylmuramate. UDP-N-acetylmuramate + NAD+ <=> UDP-N-acetyl-3-(1-carboxyvinyl)-D-glucosamine + NADH + H+ (R03191, EC 1.3.1.98). Catalysed by UDP-N-acetylmuramate dehydrogenase: murB (HTZ78_08720).
UDP-N-acetylmuramoyl-L-alanyl-gamma-D-glutamyl-L-lysine + D-Alanyl-D-alanine => UDPMurNAc(oyl-L-Ala-D-gamma-Glu-L-Lys-D-Ala-D-Ala). ATP + UDP-N-acetylmuramoyl-L-alanyl-gamma-D-glutamyl-L-lysine + D-Alanyl-D-alanine <=> ADP + Orthophosphate + UDPMurNAc(oyl-L-Ala-D-gamma-Glu-L-Lys-D-Ala-D-Ala) (R04573, EC 6.3.2.10). Catalysed by UDP-N-acetylmuramoyl-tripeptide--D-alanyl-D-alanine ligase: HTZ78_11975.
MurAc(oyl-L-Ala-D-gamma-Glu-L-Lys-D-Ala-D-Ala)-diphospho-undecaprenol => Undecaprenyl-diphospho-N-acetylmuramoyl-(N-acetylglucosamine)-L-alanyl-gamma-D-glutamyl-L-lysyl-D-alanyl-D-alanine. MurAc(oyl-L-Ala-D-gamma-Glu-L-Lys-D-Ala-D-Ala)-diphospho-undecaprenol + UDP-N-acetyl-alpha-D-glucosamine <=> Undecaprenyl-diphospho-N-acetylmuramoyl-(N-acetylglucosamine)-L-alanyl-gamma-D-glutamyl-L-lysyl-D-alanyl-D-alanine + UDP (R05662, EC 2.4.1.227). Catalysed by UDP-N-acetylglucosamine--N-acetylmuramyl-(pentapeptide) pyrophosphoryl-undecaprenol N-acetylglucosamine transferase: murG (HTZ78_06990).
UDP-N-acetylmuramoyl-L-alanyl-gamma-D-glutamyl-meso-2,6-diaminopimelate + D-Alanyl-D-alanine => UDP-N-acetylmuramoyl-L-alanyl-D-glutamyl-6-carboxy-L-lysyl-D-alanyl-D-alanine. ATP + UDP-N-acetylmuramoyl-L-alanyl-gamma-D-glutamyl-meso-2,6-diaminopimelate + D-Alanyl-D-alanine <=> ADP + Orthophosphate + UDP-N-acetylmuramoyl-L-alanyl-D-glutamyl-6-carboxy-L-lysyl-D-alanyl-D-alanine (R04617, EC 6.3.2.10). Catalysed by UDP-N-acetylmuramoyl-tripeptide--D-alanyl-D-alanine ligase: HTZ78_11975.
Undecaprenyl-diphospho-N-acetylmuramoyl-L-alanyl-D-glutamyl-meso-2,6-diaminopimeloyl-D-alanyl-D-alanine => Undecaprenyl-diphospho-N-acetylmuramoyl-(N-acetylglucosamine)-L-alanyl-D-glutamyl-meso-2,6-diaminopimeloyl-D-alanyl-D-alanine. Undecaprenyl-diphospho-N-acetylmuramoyl-L-alanyl-D-glutamyl-meso-2,6-diaminopimeloyl-D-alanyl-D-alanine + UDP-N-acetyl-alpha-D-glucosamine <=> Undecaprenyl-diphospho-N-acetylmuramoyl-(N-acetylglucosamine)-L-alanyl-D-glutamyl-meso-2,6-diaminopimeloyl-D-alanyl-D-alanine + UDP (R05032, EC 2.4.1.227). Catalysed by UDP-N-acetylglucosamine--N-acetylmuramyl-(pentapeptide) pyrophosphoryl-undecaprenol N-acetylglucosamine transferase: murG.
UDP-N-acetyl-3-(1-carboxyvinyl)-D-glucosamine => UDP-N-acetylmuramate. UDP-N-acetylmuramate + NADP+ <=> UDP-N-acetyl-3-(1-carboxyvinyl)-D-glucosamine + NADPH + H+ (R03192, EC 1.3.1.98). Catalysed by UDP-N-acetylmuramate dehydrogenase: murB.
trans,trans-Farnesyl diphosphate => di-trans,poly-cis-Undecaprenyl diphosphate. trans,trans-Farnesyl diphosphate + 8 Isopentenyl diphosphate <=> di-trans,poly-cis-Undecaprenyl diphosphate + 8 Diphosphate (R06447, EC 2.5.1.31). Catalysed by undecaprenyl diphosphate synthase: uppS (HTZ78_09295).

Other genes on the map:
HTZ78_11010: penicillin-binding protein 2 [K03587; EC 3.4.16.4]
HTZ78_12190: FtsW/RodA/SpoVE family cell cycle protein [K03588; EC 2.4.99.28]
HTZ78_10060: D-alanyl-D-alanine carboxypeptidase family protein [K07260; EC 3.4.17.14]
